One subsystem of 264.27 (emmamglass/PATHGENN), a genome-scale metabolic model of Francisella tularensis subsp. novicida: 14 reactions and 17 genes.
The model file names no subsystems; reactions are grouped by the subsystem or pathway that their identifiers have in BiGG, VMH, KEGG or MetaCyc, so a group may be only a fragment of its pathway.
Gene identifiers with a prefix, such as ftn:FTN_0611, appear to be sequence matches in KEGG and can belong to other species.

1. 2-Dehydro-3-deoxy-D-octonate-8-phosphate, EC 2.5.1.55, 4.1.2.16
   D-Arabinose5-phosphate + H2O + Phosphoenolpyruvate → 3-Deoxy-D-manno-octulosonate8-phosphate + Phosphate  (cytosol)
   Genes: ftn:FTN_0611

2. 3-Deoxy-Manno-Octulosonate-8-Phosphatase, EC 3.1.3.45
   H2O + 3-Deoxy-D-manno-octulosonate8-phosphate → Phosphate + KDO  (cytosol)
   Genes: fth:FTH_1038

3. CTP:3-deoxy-D-manno-octulosonate cytidylyltransferase, EC 2.7.7.38
   CTP + KDO → CMP-KDO + PPi + H+  (cytosol)
   Genes: ftn:FTN_0683 or lyj:FKV23_08795

4. Cmp-3-Deoxy-D-Manno-Oct-2-Ulosonate:(Kdo)-Lipid Iva 3-Deoxy-D-Manno-Oct-2-Ulosonate Transferase, EC 2.4.99.13
   CMP-KDO + KDO-lipid IV(A) ⇌ kdo2-lipid iva + CMP + H+  (cytosol)
   Genes: ftu:FTT_1561

5. LAUROYLACYLTRAN-RXN, EC 2.3.1.-, 2.3.1.241
   kdo2-lipid iva + Dodecanoyl-ACP ⇌ Lauroyl-KDO2-lipid IV(A) + ACP  (cytosol)
   Genes: ftu:FTT_0231c or ftn:FTN_0072

6. (R)-3-Hydroxytetradecanoly-[Acyl-Carrier-Protein]:Udp-N-Acetyl-Glucosamine 3-O-(3-Hydroxytetradecanoyl)Transferase, EC 2.3.1.129
   UDP-N-acetylglucosamine + H+ + HMA ⇌ UDP-3-O-(beta-hydroxymyristoyl)-N-acetylglucosamine + ACP  (cytosol)
   Genes: ftn:FTN_1478

7. LpxC deacetylase, EC 3.5.1.108
   H2O + UDP-3-O-(beta-hydroxymyristoyl)-N-acetylglucosamine ⇌ Acetate + UDP-3-O-(beta-hydroxymyristoyl)-D-glucosamine  (cytosol)
   Genes: ftn:FTN_0165

8. (3R)-3-Hydroxymyristoyl-[Acyl-Carrier Protein]:Udp-3-O-[(3R)-3-Hydroxymyristoyl]-Alpha-D-Glucosamine N-Acetyltransferase, EC 2.3.1.191
   UDP-2,3-bis(3-hydroxytetradecanoyl)glucosamine + ACP ⇌ UDP-3-O-(beta-hydroxymyristoyl)-D-glucosamine + HMA  (cytosol)
   Genes: ftn:FTN_1480 or ftn:FTN_0200

9. Cmp-3-Deoxy-D-Manno-Oct-2-Ulosonate:Lipid Iva 3-Deoxy-D-Manno-Oct-2-Ulosonate Transferase, EC 2.4.99.12
   Lipid IV(A) + CMP-KDO ⇌ KDO-lipid IV(A) + CMP + H+  (cytosol)
   Genes: ftu:FTT_1561

10. sedoheptulose 7-phosphate isomerase, EC 5.3.1.28
   Sedoheptulose7-phosphate ⇌ D-Glycero-D-manno-heptose7-phosphate  (cytosol)
   Genes: ftu:FTT_1681c

11. D-glycero-alpha-D-manno-heptose 7-phosphate aldose-ketose-isomerase, EC 5.3.1.28
   Sedoheptulose7-phosphate ⇌ (5R)-5-[(1R)-1-hydroxy-2-(phosphonatooxy)ethyl]-alpha-D-lyxopyranose  (cytosol)
   Genes: ftu:FTT_1681c

12. Udp-2,3-Diacylglucosamine Pyrophosphatase, EC 3.6.1.54
   H2O + UDP-2,3-bis(3-hydroxytetradecanoyl)glucosamine → 2 H+ + UMP + Lipid X  (cytosol)
   Genes: ftn:FTN_0528

13. Udp-2,3-Bis(3-Hydroxytetradecanoyl)Glucosamine:2,3-Bis-(3-Hydroxytetradecanoyl)-Alpha-D-Glucosaminyl-1-Phosphate 2,3-Bis(3-Hydroxytetradecanoyl)-Glucosaminyltransferase, EC 2.4.1.182
   UDP-2,3-bis(3-hydroxytetradecanoyl)glucosamine + Lipid X ⇌ Lipid A disaccharide + UDP  (cytosol)
   Genes: ftd:AS84_1023 or bacc:BRDCF_p905

14. Lipid-A 4'-Kinase, EC 2.7.1.130
   ATP + Lipid A disaccharide ⇌ ADP + H+ + Lipid IV(A)  (cytosol)
   Genes: ftn:FTN_1605 or nst:Nstercoris_02039

Subsystem: Lipopolysaccharide biosynthesis